Cardiolipin Biosynthesis CL(13:0/a-15:0/i-16:0/i-19:0) (SMP0196664)

Organism: Homo sapiens
Category: Metabolic

Summary
Cardiolipin (CL) is an important component of the inner mitochondrial membrane where it constitutes about 20% of the total lipid composition. It is essential for the optimal function of numerous enzymes that are involved in mitochondrial energy metabolism (Wikipedia). Cardiolipin biosynthesis occurs mainly in the mitochondria, but there also exists an alternative synthesis route for CDP-diacylglycerol that takes place in the endoplasmic reticulum. This second route may supplement this pathway. All membrane-localized enzymes are coloured dark green in the image. First, dihydroxyacetone phosphate (or glycerone phosphate) from glycolysis is used by the cytosolic enzyme glycerol-3-phosphate dehydrogenase [NAD(+)] to synthesize sn-glycerol 3-phosphate. Second, the mitochondrial outer membrane enzyme glycerol-3-phosphate acyltransferase esterifies an acyl-group to the sn-1 position of sn-glycerol 3-phosphate to form 1-acyl-sn-glycerol 3-phosphate (lysophosphatidic acid or LPA). Third, the enzyme 1-acyl-sn-glycerol-3-phosphate acyltransferase converts LPA into phosphatidic acid (PA or 1,2-diacyl-sn-glycerol 3-phosphate) by esterifying an acyl-group to the sn-2 position of the glycerol backbone. PA is then transferred to the inner mitochondrial membrane to continue cardiolipin synthesis. Fourth, magnesium-dependent phosphatidate cytidylyltransferase catalyzes the conversion of PA into CDP-diacylglycerol. Fifth, CDP-diacylglycerol--glycerol-3-phosphate 3-phosphatidyltransferase synthesizes phosphatidylglycerophosphate (PGP). Sixth, phosphatidylglycerophosphatase and protein-tyrosine phosphatase dephosphorylates PGP to form phosphatidylglycerol (PG). Last, cardiolipin synthase catalyzes the synthesis of cardiolipin by transferring a phosphatidyl group from a second CDP-diacylglycerol to PG. It requires a divalent metal cation cofactor.

Reactions among these elements
1. Dihydroxyacetone phosphate + NADH => Glycerol 3-phosphate + NAD; catalysed by Glycerol-3-phosphate dehydrogenase [NAD(+)], cytoplasmic (GPD1)

Proteins
Glycerol-3-phosphate dehydrogenase [NAD(+)], cytoplasmic (GPD1, P21695); 1-Acyl-sn-glycerol-3-phosphate acyltransferase epsilon (AGPAT5, Q9NUQ2); Phosphatidate cytidylyltransferase 2 (CDS2, O95674); CDP-diacylglycerol--glycerol-3-phosphate 3-phosphatidyltransferase, mitochondrial (PGS1, Q32NB8); Phosphatidylglycerophosphatase and protein-tyrosine phosphatase 1 (PTPMT1, Q8WUK0); Cardiolipin synthase (CRLS1, Q9UJA2); Glycerol-3-phosphate acyltransferase

Genes in the diagram
GPAM

Metabolites
Anteisopentadecanoyl-CoA; CDP-DG(i-16:0/i-19:0); Coenzyme A; Cytidine monophosphate; Cytidine triphosphate; Dihydroxyacetone phosphate; Glycerol 3-phosphate; Hydrogen Ion; NAD; NADH; PG(16:0/16:0); Phosphate; Pyrophosphate; Tridecanoyl-CoA; Water

References
PMID 16678169, PMID 21173190, PMID 22409430, PMID 16460752, PMID 24549054, PMID 7772607, PMID 14702039, PMID 17974005